Path2Models BMID000000141839: Purine metabolism
Organism: Escherichia coli O6:K15:H31 (strain 536 / UPEC)
112 reactions and 164 genes.
The model assigns no subsystems; reactions are grouped by the KEGG pathway of their KEGG reaction, so a group may be only a fragment of its pathway. Arrows are two-way because the pipeline did not curate directions.

1. ATP:pyruvate 2-O-phosphotransferase, EC 2.7.1.40
   pyruvate + ATP <=> H(+) + ADP + phosphoenolpyruvate  (intracellular)
   Genes: ECP_1623 or ECP_1798 or ECP_2523 or ECP_1649 or MetaCyc_GIY5_1630_MONOMER or MetaCyc_GIY5_1804_MONOMER

2. GTP:pyruvate 2-O-phosphotransferase, EC 2.7.1.40
   H(+) + pyruvate + GTP <=> H(+) + GDP(2-) + phosphoenolpyruvate  (intracellular)
   Genes: ECP_1623 or ECP_1798 or ECP_2523

3. 2'-Deoxyguanosine 5'-diphosphate:oxidized-thioredoxin 2'-oxidoreductase, EC 1.17.4.1
   thioredoxin + GDP(2-) <=> thioredoxin disulfide + H2O + dGDP  (intracellular)
   Genes: ECP_2277 or ECP_2278 or ECP_2640 or ECP_2641

4. ATP:dGMP phosphotransferase, EC 2.7.4.12, 2.7.4.8
   dGDP + ADP <=> ATP + dGMP(2-)  (intracellular)
   Genes: ECP_3746

5. 2'-Deoxyguanosine 5'-monophosphate phosphohydrolase, EC 3.1.3.2, 3.1.3.31, 3.1.3.5, 3.1.3.6, 3.6.1.11
   H2O + dGMP(2-) <=> 2'-deoxyguanosine + phosphate  (intracellular)
   Genes: ECP_0541 or ECP_2330 or ECP_2726 or ECP_4154 or ECP_4757

6. Deoxyguanosine:orthophosphate ribosyltransferase, EC 2.4.2.1, 2.4.2.4
   guanine + 2-deoxy-alpha-D-ribose 1-phosphate(2-) <=> 2'-deoxyguanosine + phosphate  (intracellular)
   Genes: ECP_4768

7. dGTP triphosphohydrolase, EC 3.1.5.1
   H2O + dGTP(3-) <=> H(+) + triphosphate(4-) + 2'-deoxyguanosine  (intracellular)
   Genes: ECP_0170 or MetaCyc_GIY5_168_MONOMER

8. ATP:deoxyguanosine 5'-phosphotransferase, EC 2.7.1.113, 2.7.1.74
   H(+) + dGMP(2-) + ADP <=> ATP + 2'-deoxyguanosine  (intracellular)
   Genes: ECP_0541 or ECP_2330 or ECP_2726 or ECP_4154 or ECP_4757

9. 2'-Deoxyguanosine 5'-triphosphate diphosphohydrolase, EC 3.5.4.25, 3.6.1.-, 3.6.1.19, 3.6.1.23, 3.6.1.55, 3.6.1.56
   H2O + dGTP(3-) <=> H(+) + diphosphate(3-) + dGMP(2-)  (intracellular)
   Genes: ECP_2948

10. 5-phosphoribosylamine:diphosphate phospho-alpha-D-ribosyltransferase (glutamate-amidating), EC 2.4.2.14
   H2O + L-glutamine zwitterion + 5-phosphoribosyl diphosphate <=> diphosphate(3-) + 5-phosphonato-D-ribosylaminium(1-) + L-glutamate  (intracellular)
   Genes: ECP_2351 or MetaCyc_GIY5_2363_MONOMER

11. Xanthosine-5'-phosphate:L-glutamine amido-ligase (AMP-forming), EC 6.3.4.1, 6.3.5.2
   H2O + 5'-xanthylate(2-) + ATP + L-glutamine zwitterion <=> 2 H(+) + diphosphate(3-) + GMP(3-) + AMP + L-glutamate  (intracellular)
   Genes: ECP_2509 or MetaCyc_GIY5_254_MONOMER or MetaCyc_GIY5_2522_MONOMER

12. 5'-Phosphoribosylformylglycinamide:L-glutamine amido-ligase (ADP-forming), EC 6.3.5.3
   H2O + ATP + L-glutamine zwitterion + N(2)-formyl-N(1)-(5-phospho-D-ribosyl)glycinamide(2-) <=> H(+) + 2-(Formamido)-N1-(5-prime-phosphoribosyl)acetamidine + ADP + L-glutamate + phosphate  (intracellular)
   Genes: ECP_2559 or MetaCyc_GIY5_2572_MONOMER

13. 2-(Formamido)-N1-(5-phosphoribosyl)acetamidine cyclo-ligase (ADP-forming), EC 6.3.3.1
   H(+) + ATP + 2-(Formamido)-N1-(5-prime-phosphoribosyl)acetamidine <=> H(+) + 5-amino-1-(5-phosphonato-D-ribosyl)imidazol-3-ium + ADP + phosphate  (intracellular)
   Genes: ECP_2501 or MetaCyc_GIY5_2515_MONOMER

14. 5-amino-1-(5-phospho-D-ribosyl)imidazole:carbon-dioxide ligase (ADP-forming), EC 6.3.4.18
   2 H(+) + 5-carboxylatoamino-1-(5-O-phosphonato-D-ribosyl)imidazole(3-) + ADP + phosphate <=> ATP + 5-amino-1-(5-phosphonato-D-ribosyl)imidazol-3-ium + bicarbonate  (intracellular)
   Genes: ECP_0582 or MetaCyc_GIY5_583_MONOMER

15. 1-(5-phospho-D-ribosyl)-5-amino-4-imidazolecarboxylate carboxy-lyase, EC 4.1.1.21
   2 H(+) + 5-amino-1-(5-phosphonato-D-ribosyl)imidazole-4-carboxylate <=> CO(2) + 5-amino-1-(5-phosphonato-D-ribosyl)imidazol-3-ium  (intracellular)
   Genes: MetaCyc_GIY5_583_MONOMER or MetaCyc_GIY5_584_MONOMER

16. allantoate amidinohydrolase (decarboxylating), EC 3.5.3.9
   2 H(+) + H2O + allantoate <=> CO(2) + NH4(+) + (S)-2-ureidoglycine  (intracellular)
   Genes: ECP_0576 or MetaCyc_GIY5_577_MONOMER

17. Ureidoglycine aminohydrolase, EC 3.5.3.-, 3.5.3.9
   H2O + (S)-2-ureidoglycine <=> NH4(+) + (-)-ureidoglycolate  (intracellular)
   Genes: ECP_0575 or MetaCyc_GIY5_576_MONOMER

18. Deoxyadenosine aminohydrolase, EC 3.5.4.17, 3.5.4.4
   H(+) + H2O + 2'-deoxyadenosine <=> NH4(+) + 2'-deoxyinosine  (intracellular)
   Genes: ECP_1567 or MetaCyc_GIY5_1574_MONOMER

19. Deoxyinosine:orthophosphate ribosyltransferase, EC 2.4.2.1, 2.4.2.4
   hypoxanthine + 2-deoxy-alpha-D-ribose 1-phosphate(2-) <=> phosphate + 2'-deoxyinosine  (intracellular)
   Genes: ECP_4768

20. Adenosine aminohydrolase, EC 3.5.4.4
   H(+) + H2O + adenosine <=> NH4(+) + inosine  (intracellular)
   Genes: ECP_1567 or MetaCyc_GIY5_1574_MONOMER

21. ATP:inosine 5'-phosphotransferase, EC 2.7.1.73
   H(+) + IMP(2-) + ADP <=> ATP + inosine  (intracellular)
   Genes: ECP_0538 or MetaCyc_GIY5_539_MONOMER

22. Inosine 5'-monophosphate phosphohydrolase, EC 3.1.3.1, 3.1.3.31, 3.1.3.5
   inosine + phosphate <=> IMP(2-) + H2O  (intracellular)
   Genes: ECP_0541 or ECP_2330 or ECP_2726 or ECP_4154 or ECP_4757 or MetaCyc_GIY5_4186_MONOMER or MetaCyc_GIY5_4187_MONOMER or MetaCyc_GIY5_4189_MONOMER

23. IMP:L-aspartate ligase (GDP-forming), EC 6.3.4.4
   H(+) + IMP(2-) + L-aspartate(1-) + GTP <=> 2 H(+) + GDP(2-) + N(6)-(1,2-dicarboxylatoethyl)-AMP(4-) + phosphate  (intracellular)
   Genes: ECP_4422 or MetaCyc_GIY5_4464_MONOMER

24. N6-(1,2-dicarboxyethyl)AMP AMP-lyase (fumarate-forming), EC 4.3.2.2
   AMP + fumarate(2-) <=> N(6)-(1,2-dicarboxylatoethyl)-AMP(4-)  (intracellular)
   Genes: ECP_1126 or MetaCyc_GIY5_1133_MONOMER

25. ATP:GMP phosphotransferase, EC 2.7.4.8
   H(+) + GMP(3-) + ATP <=> GDP(2-) + ADP  (intracellular)
   Genes: ECP_3746 or MetaCyc_GIY5_3775_MONOMER

26. guanosine-3',5'-bis(diphosphate) 3'-diphosphohydrolase, EC 3.1.7.2
   H(+) + guanosine 3',5'-bis(diphosphate) + H2O <=> diphosphate(3-) + GDP(2-)  (intracellular)
   Genes: ECP_3748 or MetaCyc_GIY5_3777_MONOMER

27. polyribonucleotide:phosphate guanylyltransferase, EC 2.7.7.8
   A 3'-phosphopolynucleotide + phosphate <=> GDP(2-) + A 3'-phosphopolynucleotide  (intracellular)
   Genes: ECP_3252

28. polyribonucleotide:phosphate adenylyltransferase, EC 2.7.7.8
   A 3'-phosphopolynucleotide + phosphate <=> A 3'-phosphopolynucleotide + ADP  (intracellular)
   Genes: ECP_3252

29. ATP:polynucleotide adenylyltransferase, EC 2.7.7.19, 2.7.7.48, 2.7.7.6
   ATP + A 3'-phosphopolynucleotide <=> diphosphate(3-) + A 3'-phosphopolynucleotide  (intracellular)
   Genes: ECP_3383 or ECP_3747 or ECP_4200 or ECP_4201

30. GTP:RNA guanylyltransferase (DNA-directed), EC 2.7.7.48, 2.7.7.6
   A 3'-phosphopolynucleotide + GTP <=> diphosphate(3-) + A 3'-phosphopolynucleotide  (intracellular)
   Genes: ECP_3383 or ECP_3747 or ECP_4200 or ECP_4201

31. ATP diphosphate-lyase (cyclizing; 3',5'-cyclic-AMP-forming), EC 4.6.1.1
   ATP <=> diphosphate(3-) + 3',5'-cyclic AMP(1-)  (intracellular)
   Genes: ECP_3999 or MetaCyc_GIY5_4031_MONOMER

32. adenosine 3',5'-phosphate 5'-nucleotidohydrolase, EC 3.1.4.17, 3.1.4.53
   H2O + 3',5'-cyclic AMP(1-) <=> H(+) + AMP  (intracellular)
   Genes: MetaCyc_GIY5_1492_MONOMER or MetaCyc_GIY5_3146_MONOMER

33. Deoxyadenosine 5'-triphosphate:DNA deoxynucleotidyltransferase (DNA-directed), EC 2.7.7.7
   diphosphate(3-) + DNA <=> dATP + DNA  (intracellular)
   Genes: ECP_0192 or ECP_0221 or ECP_0531 or ECP_0670 or ECP_1091 or ECP_1786 or ECP_3902 or ECP_4074 or ECP_4508 or ECP_4755

34. 2'-Deoxyadenosine 5'-triphosphate:oxydized-thioredoxin 2'-oxidoreductase, EC 1.17.4.2
   thioredoxin + ATP <=> thioredoxin disulfide + H2O + dATP  (intracellular)
   Genes: ECP_4487

35. ATP:dADP phosphotransferase, EC 2.7.4.6
   ATP + dADP <=> dATP + ADP  (intracellular)
   Genes: ECP_2523 or ECP_1623 or ECP_1798 or MetaCyc_GIY5_2536_MONOMER

36. dATP:pyruvate 2-O-phosphotransferase, EC 2.7.1.40
   pyruvate + dATP <=> H(+) + dADP + phosphoenolpyruvate  (intracellular)
   Genes: ECP_1623 or ECP_1798 or ECP_2523

37. 2'-Deoxyadenosine 5'-diphosphate:oxidized-thioredoxin 2'-oxidoreductase, EC 1.17.4.1
   thioredoxin + ADP <=> thioredoxin disulfide + H2O + dADP  (intracellular)
   Genes: ECP_2277 or ECP_2278 or ECP_2640 or ECP_2641 or MetaCyc_GIY5_2289_MONOMER or MetaCyc_GIY5_2290_MONOMER or MetaCyc_GIY5_2657_MONOMER or MetaCyc_GIY5_2658_MONOMER

38. ATP:dAMP phosphotransferase, EC 2.7.4.11, 2.7.4.3
   dADP + ADP <=> ATP + dAMP  (intracellular)
   Genes: ECP_0535

39. 2'-Deoxyadenosine 5'-monophosphate phosphohydrolase, EC 3.1.3.5
   H2O + dAMP <=> 2'-deoxyadenosine + phosphate  (intracellular)
   Genes: ECP_0541 or ECP_2330 or ECP_2726 or ECP_4154 or ECP_4757

40. Deoxyadenosine:orthophosphate ribosyltransferase, EC 2.4.2.1, 2.4.2.4
   adenine + 2-deoxy-alpha-D-ribose 1-phosphate(2-) <=> 2'-deoxyadenosine + phosphate  (intracellular)
   Genes: ECP_4768

41. ATP:deoxyadenosine 5'-phosphotransferase, EC 2.7.1.74, 2.7.1.76
   H(+) + dAMP + ADP <=> ATP + 2'-deoxyadenosine  (intracellular)
   Genes: ECP_0541 or ECP_2330 or ECP_2726 or ECP_4154 or ECP_4757

42. 2'-Deoxyguanosine 5'-triphosphate:oxydized-thioredoxin 2'-oxidoreductase, EC 1.17.4.2
   thioredoxin + GTP <=> thioredoxin disulfide + H2O + dGTP(3-)  (intracellular)
   Genes: ECP_4487

43. ATP:dGDP phosphotransferase, EC 2.7.4.6
   H(+) + ATP + dGDP <=> dGTP(3-) + ADP  (intracellular)
   Genes: ECP_2523 or ECP_1623 or ECP_1798 or MetaCyc_GIY5_2536_MONOMER

44. Deoxyguanosine 5'-triphosphate:DNA deoxynucleotidyltransferase (DNA-directed), EC 2.7.7.7
   diphosphate(3-) + DNA <=> dGTP(3-) + DNA  (intracellular)
   Genes: ECP_0192 or ECP_0221 or ECP_0531 or ECP_0670 or ECP_1091 or ECP_1786 or ECP_3902 or ECP_4074 or ECP_4508 or ECP_4755

45. dGTP:pyruvate 2-O-phosphotransferase, EC 2.7.1.40
   pyruvate + dGTP(3-) <=> H(+) + dGDP + phosphoenolpyruvate  (intracellular)
   Genes: ECP_1623 or ECP_1798 or ECP_2523

46. AMP:diphosphate phospho-D-ribosyltransferase, EC 2.4.2.7, 2.4.2.8
   adenine + 5-phosphoribosyl diphosphate <=> diphosphate(3-) + AMP  (intracellular)
   Genes: ECP_0530 or MetaCyc_GIY5_531_MONOMER

47. Xanthosine-5'-phosphate:ammonia ligase (AMP-forming), EC 6.3.4.1, 6.3.5.2
   2 H(+) + diphosphate(3-) + GMP(3-) + AMP <=> NH4(+) + 5'-xanthylate(2-) + ATP  (intracellular)
   Genes: ECP_2509 or MetaCyc_GIY5_2522_MONOMER

48. Adenine aminohydrolase, EC 3.5.4.2
   H(+) + adenine + H2O <=> NH4(+) + hypoxanthine  (intracellular)
   Genes: ECP_3871 or MetaCyc_GIY5_3900_MONOMER

49. IMP:diphosphate phospho-D-ribosyltransferase, EC 2.4.2.8
   hypoxanthine + 5-phosphoribosyl diphosphate <=> diphosphate(3-) + IMP(2-)  (intracellular)
   Genes: ECP_0133 or MetaCyc_GIY5_131_MONOMER

50. inosine-5'-phosphate:NADP+ oxidoreductase (aminating), EC 1.6.6.8, 1.7.1.7
   2 H(+) + GMP(3-) + NADPH <=> IMP(2-) + NH4(+) + NADP(+)  (intracellular)
   Genes: ECP_0105 or MetaCyc_GIY5_103_MONOMER

51. IMP:NAD+ oxidoreductase, EC 1.1.1.205
   H(+) + NADH(2-) + 5'-xanthylate(2-) <=> IMP(2-) + H2O + NAD(+)  (intracellular)
   Genes: ECP_2510 or MetaCyc_GIY5_2523_MONOMER

52. Inosine 5'-triphosphate pyrophosphohydrolase, EC 3.6.1.-, 3.6.1.19, 3.6.1.8
   H2O + ITP(3-) <=> H(+) + diphosphate(3-) + IMP(2-)  (intracellular)
   Genes: ECP_2762 or ECP_2948

53. IMP 1,2-hydrolase (decyclizing), EC 2.1.2.3, 3.5.4.10
   IMP(2-) + H2O <=> 5-formamido-1-(5-phospho-D-ribosyl)imidazole-4-carboxamide(2-)  (intracellular)
   Genes: ECP_4219 or MetaCyc_GIY5_4257_MONOMER

54. 10-Formyltetrahydrofolate:5'-phosphoribosyl-5-amino-4-imidazolecarboxamide formyltransferase, EC 2.1.2.3
   10-formyltetrahydrofolate(2-) + 5-amino-1-(5-phospho-D-ribosyl)imidazole-4-carboxamide(2-) <=> 5-formamido-1-(5-phospho-D-ribosyl)imidazole-4-carboxamide(2-) + (6S)-5,6,7,8-tetrahydrofolate  (intracellular)
   Genes: ECP_4219 or ECP_1793 or ECP_2502 or MetaCyc_GIY5_4257_MONOMER

55. 5-formaminoimidazole-4-carboxamide-1-beta-D-ribofuranosyl 5'-monophosphate synthetase, EC 6.3.4.-
   ATP + 5-amino-1-(5-phospho-D-ribosyl)imidazole-4-carboxamide(2-) + formate <=> 5-formamido-1-(5-phospho-D-ribosyl)imidazole-4-carboxamide(2-) + ADP + phosphate  (intracellular)
   Genes: ECP_4219

56. 10-Formyltetrahydrofolate:5'-phosphoribosylglycinamide formyltransferase, EC 2.1.2.2
   H(+) + N(2)-formyl-N(1)-(5-phospho-D-ribosyl)glycinamide(2-) + (6S)-5,6,7,8-tetrahydrofolate <=> 10-formyltetrahydrofolate(2-) + N(1)-(5-phospho-D-ribosyl)glycinamide(1-)  (intracellular)
   Genes: ECP_1793 or ECP_2502 or ECP_4219 or MetaCyc_GIY5_2516_MONOMER

57. 5-Phospho-D-ribosylamine:glycine ligase (ADP-forming), EC 6.3.4.13
   H(+) + N(1)-(5-phospho-D-ribosyl)glycinamide(1-) + ADP + phosphate <=> glycine + ATP + 5-phosphonato-D-ribosylaminium(1-)  (intracellular)
   Genes: ECP_4218 or MetaCyc_GIY5_4256_MONOMER

58. 5'-Inosinate phosphoribohydrolase, EC 3.2.2.12
   hypoxanthine + D-ribose 5-phosphate <=> IMP(2-) + H2O  (intracellular)
   Genes: ECP_0133

59. XMP:pyrophosphate phosphoribosyltransferase, EC 2.4.2.22, 2.4.2.8
   9H-xanthine + 5-phosphoribosyl diphosphate <=> diphosphate(3-) + 5'-xanthylate(2-)  (intracellular)
   Genes: ECP_0133 or ECP_0267 or MetaCyc_GIY5_268_MONOMER

60. GMP:diphosphate 5-phospho-alpha-D-ribosyltransferase, EC 2.4.2.22, 2.4.2.7, 2.4.2.8
   guanine + 5-phosphoribosyl diphosphate <=> diphosphate(3-) + GMP(3-)  (intracellular)
   Genes: ECP_0133 or ECP_0267 or ECP_0530 or MetaCyc_GIY5_131_MONOMER

61. Guanosine 5'-monophosphate phosphohydrolase, EC 3.1.3.1, 3.1.3.2, 3.1.3.25, 3.1.3.31, 3.1.3.5, 3.1.3.6, 3.6.1.11
   guanosine + phosphate <=> GMP(3-) + H2O  (intracellular)
   Genes: ECP_0541 or ECP_2330 or ECP_2726 or ECP_4154 or ECP_4757 or MetaCyc_GIY5_4186_MONOMER or MetaCyc_GIY5_4187_MONOMER or MetaCyc_GIY5_4189_MONOMER

62. ATP:guanosine 5'-phosphotransferase, EC 2.7.1.73
   H(+) + GMP(3-) + ADP <=> ATP + guanosine  (intracellular)
   Genes: ECP_0538 or MetaCyc_GIY5_539_MONOMER

63. guanosine:phosphate alpha-D-ribosyltransferase, EC 2.4.2.1, 2.4.2.15
   guanine + alpha-D-ribose 1-phosphate(2-) <=> guanosine + phosphate  (intracellular)
   Genes: ECP_4768 or MetaCyc_GIY5_2444_MONOMER or MetaCyc_GIY5_4758_MONOMER

64. Guanosine ribohydrolase, EC 3.2.2.1, 3.2.2.2, 3.2.2.8
   H2O + guanosine <=> guanine + beta-D-ribose  (intracellular)
   Genes: ECP_2202

65. Inosine ribohydrolase, EC 3.2.2.1, 3.2.2.2, 3.2.2.8
   H2O + inosine <=> hypoxanthine + beta-D-ribose  (intracellular)
   Genes: ECP_2202

66. Adenosine ribohydrolase, EC 3.2.2.1, 3.2.2.7, 3.2.2.8
   H2O + adenosine <=> adenine + beta-D-ribose  (intracellular)
   Genes: ECP_2202 or ECP_4768

67. AMP phosphoribohydrolase, EC 3.2.2.4
   adenine + D-ribose 5-phosphate <=> AMP + H2O  (intracellular)
   Genes: ECP_1955 or MetaCyc_GIY5_1965_MONOMER

68. Adenosine:phosphate alpha-D-ribosyltransferase, EC 2.4.2.1, 2.4.2.28
   adenosine + phosphate <=> adenine + alpha-D-ribose 1-phosphate(2-)  (intracellular)
   Genes: ECP_4768 or ECP_2202

69. D-Ribose 1,5-phosphomutase, EC 5.4.2.2, 5.4.2.7
   alpha-D-ribose 1-phosphate(2-) <=> D-ribose 5-phosphate  (intracellular)
   Genes: ECP_4767 or ECP_0709 or MetaCyc_GIY5_4757_MONOMER

70. ATP:D-ribose-5-phosphate diphosphotransferase, EC 2.7.6.1
   H(+) + AMP + 5-phosphoribosyl diphosphate <=> ATP + D-ribose 5-phosphate  (intracellular)
   Genes: ECP_1255 or MetaCyc_GIY5_1262_MONOMER

71. ADP-ribose ribophosphohydrolase, EC 3.6.1.-, 3.6.1.13, 3.6.1.21, 3.6.1.53
   H2O + ADP-D-ribose <=> 2 H(+) + AMP + D-ribose 5-phosphate  (intracellular)
   Genes: ECP_3126 or ECP_3483 or MetaCyc_GIY5_3513_MONOMER or MetaCyc_GIY5_3148_MONOMER

72. Xanthosine:orthophosphate ribosyltransferase, EC 2.4.2.-, 2.4.2.1
   9H-xanthine + alpha-D-ribose 1-phosphate(2-) <=> xanthosine + phosphate  (intracellular)
   Genes: ECP_4768 or ECP_2430 or MetaCyc_GIY5_2444_MONOMER or MetaCyc_GIY5_4758_MONOMER

73. Xanthosine 5'-phosphate phosphohydrolase, EC 3.1.3.5
   H2O + 5'-xanthylate(2-) <=> xanthosine + phosphate  (intracellular)
   Genes: ECP_0541 or ECP_2330 or ECP_2726 or ECP_4154 or ECP_4757 or MetaCyc_GIY5_4186_MONOMER or MetaCyc_GIY5_4187_MONOMER or MetaCyc_GIY5_4189_MONOMER

74. inosine:phosphate alpha-D-ribosyltransferase, EC 2.4.2.1, 2.4.2.15, 2.4.2.44
   hypoxanthine + alpha-D-ribose 1-phosphate(2-) <=> inosine + phosphate  (intracellular)
   Genes: ECP_4768

75. hypoxanthine:NAD+ oxidoreductase, EC 1.1.1.204, 1.17.1.4
   H2O + hypoxanthine + NAD(+) <=> H(+) + NADH(2-) + 9H-xanthine  (intracellular)
   Genes: ECP_2860 or ECP_2861 or ECP_2862 or MetaCyc_GIY5_2884_MONOMER or MetaCyc_GIY5_2882_MONOMER or MetaCyc_GIY5_2883_MONOMER

76. (S)-Ureidoglycolate:NAD+ oxidoreductase, EC 1.1.1.154
   H(+) + NADH(2-) + oxalurate <=> (-)-ureidoglycolate + NAD(+)  (intracellular)
   Genes: ECP_0577

77. xanthine:NAD+ oxidoreductase, EC 1.1.1.204, 1.17.1.4
   H(+) + NADH(2-) + 7,9-dihydro-1H-purine-2,6,8(3H)-trione <=> 9H-xanthine + H2O + NAD(+)  (intracellular)
   Genes: ECP_2860 or ECP_2861 or ECP_2862

78. Guanine aminohydrolase, EC 3.5.4.3
   H(+) + H2O + guanine <=> NH4(+) + 9H-xanthine  (intracellular)
   Genes: ECP_2877 or MetaCyc_GIY5_2899_MONOMER

79. (S)-ureidoglycolate amidohydrolase (decarboxylating), EC 3.5.3.19
   2 H(+) + H2O + (-)-ureidoglycolate <=> CO(2) + 2 NH4(+) + glyoxylate  (intracellular)
   Genes: ECP_0566 or MetaCyc_GIY5_567_MONOMER

80. ATP:carbamate phosphotransferase, EC 2.7.2.2
   2 H(+) + carbamoyl phosphate(2-) + ADP <=> CO(2) + NH4(+) + ATP  (intracellular)
   Genes: ECP_0399 or ECP_0581 or ECP_2868 or ECP_4034 or ECP_4499 or MetaCyc_GIY5_400_MONOMER or MetaCyc_GIY5_582_MONOMER or MetaCyc_GIY5_2890_MONOMER or MetaCyc_GIY5_4066_MONOMER or MetaCyc_GIY5_4541_MONOMER

81. Hypoxanthine:oxygen oxidoreductase, EC 1.17.1.4, 1.17.3.2, 1.2.3.11
   H2O + hypoxanthine + dioxygen <=> 9H-xanthine + hydrogen peroxide  (intracellular)
   Genes: ECP_2860 or ECP_2861 or ECP_2862

82. Xanthine:oxygen oxidoreductase, EC 1.17.3.2
   hydrogen peroxide + 7,9-dihydro-1H-purine-2,6,8(3H)-trione <=> 9H-xanthine + H2O + dioxygen  (intracellular)
   Genes: ECP_2860 or ECP_2861 or ECP_2862

83. (S)-Ureidoglycolate:NADP+ oxidoreductase, EC 1.1.1.154
   H(+) + oxalurate + NADPH <=> (-)-ureidoglycolate + NADP(+)  (intracellular)
   Genes: ECP_0577 or MetaCyc_GIY5_578_MONOMER

84. Allantoate amidinohydrolase, EC 3.5.3.4
   H2O + allantoate <=> urea + (-)-ureidoglycolate  (intracellular)

85. GTP diphosphohydrolase (diphosphate-forming), EC 3.5.4.25, 3.6.1.19, 3.6.1.55, 3.6.1.8, 3.6.1.9
   H2O + GTP <=> H(+) + diphosphate(3-) + GMP(3-)  (intracellular)
   Genes: ECP_2762 or ECP_2948

86. ATP:sulfate adenylyltransferase, EC 2.7.7.4
   H(+) + ATP + sulfate <=> diphosphate(3-) + adenosine 5'-phosphosulfate  (intracellular)
   Genes: ECP_2733 or ECP_2734 or MetaCyc_GIY5_2755_MONOMER or MetaCyc_GIY5_2756_MONOMER

87. ATP:adenylylsulfate 3'-phosphotransferase, EC 2.7.1.25
   H(+) + 3'-phosphoadenosine-5'-phosphosulfate + ADP <=> adenosine 5'-phosphosulfate + ATP  (intracellular)
   Genes: ECP_2732 or ECP_4468 or MetaCyc_GIY5_2754_MONOMER

88. XTP pyrophosphohydrolase, EC 3.6.1.-, 3.6.1.19
   H(+) + diphosphate(3-) + 5'-xanthylate(2-) <=> XTP(3-) + H2O  (intracellular)
   Genes: ECP_2948

89. ATP diphosphohydrolase (diphosphate-forming), EC 3.6.1.8, 6.5.1.1, 6.5.1.3
   H2O + ATP <=> H(+) + diphosphate(3-) + AMP  (intracellular)
   Genes: ECP_2762

90. 2'-Deoxyinosine-5'-triphosphate pyrophosphohydrolase, EC 3.6.1.-, 3.6.1.19
   dITP + H2O <=> H(+) + diphosphate(3-) + dIMP  (intracellular)
   Genes: ECP_2948

91. GTP diphosphate-lyase (cyclizing; 3',5'-cyclic-GMP-forming), EC 4.6.1.1, 4.6.1.2
   diphosphate(3-) + 3',5'-cyclic GMP(1-) <=> GTP  (intracellular)
   Genes: ECP_3999

92. 1-(5'-Phosphoribosyl)-5-amino-4-imidazolecarboxamide:pyrophosphate phosphoribosyltransferase, EC 2.4.2.7
   5-phosphoribosyl diphosphate + 5-amino-4-imidazolecarboxyamide <=> diphosphate(3-) + 5-amino-1-(5-phospho-D-ribosyl)imidazole-4-carboxamide(2-)  (intracellular)
   Genes: ECP_0530

93. 1-(5'-Phosphoribosyl)-5-amino-4-(N-succinocarboxamide)-imidazole AMP-lyase, EC 4.3.2.2
   (2S)-2-[5-amino-1-(5-O-phosphonato-beta-D-ribosyl)imidazole-4-carboxamido]succinate <=> 5-amino-1-(5-phospho-D-ribosyl)imidazole-4-carboxamide(2-) + fumarate(2-)  (intracellular)
   Genes: ECP_1126 or MetaCyc_GIY5_1133_MONOMER

94. ATP:GDP phosphotransferase, EC 2.7.4.6, 2.7.4.8
   H(+) + GTP + ADP <=> ATP + GDP(2-)  (intracellular)
   Genes: ECP_2523 or ECP_1623 or ECP_1798 or MetaCyc_GIY5_2536_MONOMER

95. GTP phosphohydrolase, EC 3.6.1.15, 3.6.1.3, 3.6.1.5, 3.6.5.-, 3.6.5.1, 3.6.5.2, 3.6.5.3, 3.6.5.4, 3.6.5.5, 3.6.5.6, 3.6.5.n1
   H(+) + H2O + GTP <=> H(+) + GDP(2-) + phosphate  (intracellular)
   Genes: MetaCyc_GIY5_3294_MONOMER or MetaCyc_GIY5_4460_MONOMER or MetaCyc_GIY5_3459_MONOMER or MetaCyc_GIY5_4231_MONOMER

96. 1-(5-Phosphoribosyl)-5-amino-4-carboxyimidazole:L-aspartate ligase (ADP-forming), EC 6.3.2.6
   H(+) + (2S)-2-[5-amino-1-(5-O-phosphonato-beta-D-ribosyl)imidazole-4-carboxamido]succinate + ADP + phosphate <=> ATP + L-aspartate(1-) + 5-amino-1-(5-phosphonato-D-ribosyl)imidazole-4-carboxylate  (intracellular)
   Genes: ECP_2490 or MetaCyc_GIY5_2504_MONOMER

97. 5-carboxyamino-1-(5-phospho-D-ribosyl)imidazole carboxymutase, EC 5.4.99.18
   5-amino-1-(5-phosphonato-D-ribosyl)imidazole-4-carboxylate <=> 5-carboxylatoamino-1-(5-O-phosphonato-D-ribosyl)imidazole(3-)  (intracellular)
   Genes: ECP_0583 or MetaCyc_GIY5_584_MONOMER

98. ATP:ADP phosphatransferase, EC 2.4.2.12, 2.7.4.6, 3.6.4.10
   ATP + ADP <=> ATP + ADP  (intracellular)
   Genes: ECP_2523 or ECP_1623 or ECP_1798

99. ATP:AMP phosphotransferase, EC 2.7.4.3
   AMP + ATP <=> 2 ADP  (intracellular)
   Genes: ECP_0535 or MetaCyc_GIY5_536_MONOMER

100. ATP:IDP phosphotransferase, EC 2.7.4.6
   H(+) + ATP + IDP <=> ITP(3-) + ADP  (intracellular)
   Genes: ECP_2523

101. Allantoin amidohydrolase, EC 3.5.2.5
   H2O + Allantoin <=> H(+) + allantoate  (intracellular)
   Genes: ECP_0572 or MetaCyc_GIY5_573_MONOMER

102. 5-hydroxyisourate amidohydrolase, EC 3.5.2.17
   H(+) + 5-hydroxy-2-oxo-4-ureido-2,5-dihydro-1H-imidazole-5-carboxylate <=> 5-hydroxyisouric acid + H2O  (intracellular)
   Genes: ECP_1903

103. guanosine 3'-diphosphate 5'-triphosphate 5'-phosphohydrolase, EC 3.6.1.11, 3.6.1.40
   2 H(+) + guanosine 3',5'-bis(diphosphate) + phosphate <=> H(+) + guanosine 3'-diphosphate 5'-triphosphate + H2O  (intracellular)
   Genes: ECP_2504 or MetaCyc_GIY5_2518_MONOMER

104. ATP:GTP 3'-diphosphotransferase, EC 2.7.6.5
   H(+) + AMP + guanosine 3'-diphosphate 5'-triphosphate <=> ATP + GTP  (intracellular)
   Genes: ECP_2765 or MetaCyc_GIY5_2787_MONOMER

105. P1,P4-bis(5'-adenosyl)-tetraphosphate nucleotidebisphosphohydrolase, EC 3.6.1.41
   2 H(+) + 2 ADP <=> P(1),P(4)-bis(5'-adenosyl) tetraphosphate(4-) + H2O  (intracellular)
   Genes: ECP_0051 or MetaCyc_GIY5_50_MONOMER

106. 2',3'-Cyclic GMP 3'-nucleotidohydrolase, EC 3.1.4.16
   H2O + 2',3'-cyclic GMP <=> H(+) + 3'-GMP  (intracellular)
   Genes: ECP_4467

107. 2',3'-Cyclic AMP 3'-nucleotidohydrolase, EC 3.1.4.16
   H2O + 2',3'-cyclic AMP <=> H(+) + 3'-AMP  (intracellular)
   Genes: ECP_4467

108. ATP phosphohydrolase, EC 3.6.3.6
   H2O + ATP <=> H(+) + ADP + phosphate  (intracellular)
   Genes: ECP_2762 or MetaCyc_GIY5_2163_MONOMER or MetaCyc_GIY5_3339_MONOMER or MetaCyc_GIY5_3974_MONOMER or MetaCyc_GIY5_4455_MONOMER or MetaCyc_GIY5_973_MONOMER or MetaCyc_GIY5_3560_MONOMER

109. ATP:dIDP phosphotransferase, EC 2.7.4.6
   dIDP + ATP <=> dITP + ADP  (intracellular)
   Genes: ECP_2523

110. ATP:adenosine 5'-phosphotransferase, EC 2.7.1.20, 2.7.1.74
   H(+) + AMP + ADP <=> adenosine + ATP  (intracellular)
   Genes: ECP_0541 or ECP_2330 or ECP_2726 or ECP_4154 or ECP_4757

111. Adenosine 5'-monophosphate phosphohydrolase, EC 3.1.3.1, 3.1.3.2, 3.1.3.31, 3.1.3.5, 3.1.3.6, 3.6.1.11, 3.6.1.5, 3.6.1.9
   adenosine + phosphate <=> AMP + H2O  (intracellular)
   Genes: ECP_0541 or ECP_2330 or ECP_2726 or ECP_4154 or ECP_4757 or MetaCyc_GIY5_4186_MONOMER or MetaCyc_GIY5_4187_MONOMER or MetaCyc_GIY5_4189_MONOMER

112. Carbamoyl-phosphate:oxamate carbamoyltransferase, EC 2.1.3.5
   oxalurate + phosphate <=> carbamoyl phosphate(2-) + oxamate  (intracellular)